ethanolamine utilization in an organism or community that the file does not name
Subsystem of L_lactis_310 (DriesClose/Validation-PaRMMoSaHN), a genome-scale metabolic model of an organism or community that the file does not name. It holds 21 reactions and 8 genes.

- ATP + Acetate <-> ADP + Acetylphosphate in the cytosol. ATP:acetate phosphotransferase (EC 2.7.2.1), encoded by MAHDIM_11590 or MAHDIM_11595.
- Phosphate + Acetyl-CoA <-> CoA + Acetylphosphate in the cytosol. acetyl-CoA:phosphate acetyltransferase (EC 2.3.1.8), encoded by MAHDIM_09350.
- NAD + Ethanol <-> H+ + NADH + Acetaldehyde in the cytosol. Ethanol:NAD+ oxidoreductase (EC 1.1.1.1), encoded by MAHDIM_12250.
- NAD + CoA + Acetaldehyde <-> H+ + NADH + Acetyl-CoA in the cytosol. acetaldehyde:NAD+ oxidoreductase (CoA-acetylating) (EC 1.2.1.10), encoded by MAHDIM_12250.
- NAD + Glycerol <-> H+ + NADH + D-Glyceraldehyde in the cytosol. Glycerol:NAD+ oxidoreductase (EC 1.1.1.1), encoded by MAHDIM_01965 or MAHDIM_02315 or MAHDIM_10890 or MAHDIM_12250.
- NAD + CoA + Butanal <-> H+ + NADH + Butyryl-CoA in the cytosol. butanal:NAD+ oxidoreductase (CoA-acylating) (EC 1.2.1.10), encoded by MAHDIM_12250.
- NAD + Retinol <-> H+ + NADH + Retinal in the cytosol. Retinol:NAD+ oxidoreductase (EC 1.1.1.1), encoded by MAHDIM_00735 or MAHDIM_12250.
- H+ + NADH + Propanal <-> NAD + Optal in the cytosol. Propane-1,3-diol:NAD+ 1-oxidoreductase (EC 1.1.1.1), encoded by MAHDIM_12250.
- NAD + 2-phenylethanol <-> H+ + NADH + alpha-Tolualdehyde in the cytosol. Phenylethylalcohol:NAD+ oxidoreductase (EC 1.1.1.1), encoded by MAHDIM_12250.
- NAD + Tyrosol <-> H+ + NADH + 4-Hydroxyphenylacetaldehyde in the cytosol. 4-Hydroxyphenylethanol:NAD+ oxidoreductase (EC 1.1.1.1), encoded by MAHDIM_12250.
- NAD + 5beta-Cholestane-3alpha,7alpha,26-triol <-> H+ + NADH + 3alpha,7alpha-Dihydroxy-5beta-cholestan-26-al in the cytosol. rxn03282 (EC 1.1.1.1), encoded by MAHDIM_12250.
- NAD + 3,4-Dihydroxyphenylethyleneglycol <-> H+ + NADH + 3,4-Dihydroxymandelaldehyde in the cytosol. 3,4-Dihydroxyphenylethyleneglycol:NAD+ oxidoreductase (EC 1.1.1.1), encoded by MAHDIM_12250.
- NAD + Isoamyl alcohol <-> H+ + NADH + 3-Methylbutanal in the cytosol. 3-Methylbutanol:NAD(P) oxidoreductase (EC 1.1.1.1), encoded by MAHDIM_12250.
- NAD + 1-Naphthalenemethanol <-> H+ + NADH + 1-Naphthaldehyde in the cytosol. 1-hydroxymethylnaphthalene:NAD+ oxidoreductase (EC 1.1.1.1), encoded by MAHDIM_12250.
- NAD + (2-Naphthyl)methanol <-> H+ + NADH + 2-Naphthaldehyde in the cytosol. (2-naphthyl)methanol:NAD+ oxidoreductase (EC 1.1.1.1), encoded by MAHDIM_12250.
- H+ + NADH + Chloral hydrate -> H2O + NAD + Trichloroethanol in the cytosol. Trichloroethanol:NAD+ oxidoreductase (EC 1.1.1.1), encoded by MAHDIM_12250.
- H+ + NADH + Aldophosphamide <-> NAD + Alcophosphamide in the cytosol. alcophosphamide:NAD+ oxidoreductase (EC 1.1.1.1), encoded by MAHDIM_12250.
- NAD + 2-Phenyl-1,3-propanediol monocarbamate <-> H+ + NADH + 3-Carbamoyl-2-phenylpropionaldehyde in the cytosol. 2-phenyl-1,3-propanediol monocarbamate:NAD+ oxidoreductase (EC 1.1.1.1), encoded by MAHDIM_12250.
- NAD + 4-Hydroxy-5-phenyltetrahydro-1,3-oxazin-2-one <-> H+ + NADH + 5-Phenyl-1,3-oxazinane-2,4-dione in the cytosol. 4-hydroxy-5-phenyltetrahydro-1,3-oxazin-2-one:NAD+ oxidoreductase (EC 1.1.1.1), encoded by MAHDIM_12250.
- NAD + trans-3-Chloro-2-propene-1-ol <-> H+ + NADH + 3-Chloroallyl aldehyde in the cytosol. trans-3-Chloro-2-propene-1-ol:NAD+ oxidoreductase (EC 1.1.1.1), encoded by MAHDIM_12250.
- NAD + cis-3-Chloro-2-propene-1-ol <-> H+ + NADH + cis-3-Chloroallyl aldehyde in the cytosol. cis-3-Chloro-2-propene-1-ol:NAD+ oxidoreductase (EC 1.1.1.1), encoded by MAHDIM_12250.